One subsystem of SRR9205838.asm1 (Gibbons-Lab/2021_microbiome_course_data), a genome-scale metabolic model of an organism or community that the file does not name: 3 reactions and 2 genes.
The model file names no subsystems; reactions are grouped by the subsystem or pathway that their identifiers have in BiGG, VMH, KEGG or MetaCyc, so a group may be only a fragment of its pathway.

reaction | equation | compartment | EC | gene rule | PMID
Amidase | Acetamide + H2O => Acetate + Ammonium | cytosol | 3.5.1.4 | k141_60_387 | -
Choline dehydrogenase | Choline + NAD+ => Betaine aldehyde + H+ + NADH | cytosol | 1.1.1.1 | k141_57_92 | -
NH4OH dissociation | H+ + Ammonium hydroxide <=> H2O + Ammonium | cytosol | - | - | -

Genes: k141_60_387, k141_57_92

Subsystem: Other Amino Acid Metabolism